Squalene and cholesterol synthesis in Escherichia coli MP021017 1
Subsystem of AGORA2 Escherichia coli MP021017 1, a genome-scale metabolic model of Escherichia coli MP021017 1, version 2.01. It holds 4 reactions and 8 genes.

1. Diphosphomevalonate Decarboxylase, Cytosol (DPMVDc)
   (R)-5-Diphosphomevalonate + ATP → ADP + CO2 + Isopentenyl diphosphate + phosphate  (cytosol)
   Genes: WP_000137657.1

2. Isopentenyl-Diphosphate D-Isomerase (IPDDI), EC 5.3.3.2
   Isopentenyl diphosphate ⇌ Dimethylallyl diphosphate  (cytosol)
   Genes: WP_001192790.1 or ECMP0210171_RS17705

3. (2E,6E)-farnesyl-diphosphate diphosphate-lyase(alpha-farnesene-forming) (FDPDPL)
   Farnesyl diphosphate ⇌ alpha-Farnesene + Diphosphate  (cytosol)
   Genes: WP_001410642.1 or ECMP0210171_RS14145

4. Mevalonate Kinase (ATP) Cytosol (MEVK1c)
   ATP + (R)-mevalonate → (R)-5-phosphonatomevalonate(3-) + ADP + H+  (cytosol)
   Genes: ECMP0210171_RS16215 or ECMP0210171_RS27005 or WP_001408458.1